Citric Acid Cycle in Limosilactobacillus reuteri
Subsystem of Lreu_LR6 (Lactobacillus_reuteri_MM41A_GEM), a genome-scale metabolic model of Limosilactobacillus reuteri. It holds 9 reactions and 23 genes.
The model file names no subsystems; reactions are grouped by the subsystem or pathway that their identifiers have in BiGG, VMH, KEGG or MetaCyc, so a group may be only a fragment of its pathway.

1. Citrate lyase, EC 4.1.3.6
   Citrate => Acetate + Oxaloacetate  (cytosol)
   Genes: (b0614_missing and DKZ32_04685 and b0617_missing and DKZ32_04680) or (DKZ32_04690 and DKZ32_04670 and DKZ32_04675 and DKZ32_04680 and DKZ32_04685 and lp_1114_missing)

2. malate dehydrogenase, EC 1.1.1.299, 1.1.1.37
   L-Malate + NAD+ <=> H+ + NADH + Oxaloacetate  (cytosol)
   Genes: DKZ32_02845

3. isocitrate dehydrogenase (NADP), EC 1.1.1.42
   Isocitrate + NADP+ <=> 2-Oxoglutarate + CO2 + NADPH  (cytosol)
   Genes: DKZ32_00360

4. 2-Oxogluterate dehydrogenase, EC 1.2.1.52, 1.2.4.2, 1.8.1.4, 2.3.1.61
   2-Oxoglutarate + CoA + NAD+ => CO2 + NADH + Succinyl-CoA  (cytosol)
   Genes: DKZ32_02615 and b0727_missing and b0726_missing

5. fumarate reductase, EC 1.3.5.1
   Fumarate + Menaquinol 7 => Menaquinone 7 + Succinate  (cytosol)
   Genes: DKZ32_07025 and DKZ32_08790 and DKZ32_08430 and DKZ32_08785

6. Succinate dehydrogenase, EC 1.3.5.1
   FAD + Succinate <=> FADH2 + Fumarate  (cytosol)
   Genes: DKZ32_08785

7. Fumarate reductase
   Fumarate + Menaquinol 8 => Menaquinone 8 + Succinate  (cytosol)
   Genes: b4153_missing and b4152_missing and b4151_missing and DKZ32_07025

8. Fumarate reductase, EC 1.3.99.1
   2-Demethylmenaquinol 8 + Fumarate => 2-Demethylmenaquinone 8 + Succinate  (cytosol)
   Genes: b4153_missing and b4152_missing and b4151_missing and DKZ32_07025

9. Fumarase, EC 4.2.1.2
   Fumarate + H2O <=> L-Malate  (cytosol)
   Genes: b4122_missing or b1612_missing or DKZ32_07020

Genes: DKZ32_02615, b0727_missing, b0726_missing, b0614_missing, DKZ32_04685, b0617_missing, DKZ32_04680, DKZ32_04690, DKZ32_04670, DKZ32_04675, lp_1114_missing, DKZ32_07025, DKZ32_08790, DKZ32_08430, DKZ32_08785, b4153_missing, b4152_missing, b4151_missing, b4122_missing, b1612_missing, DKZ32_07020, DKZ32_00360, DKZ32_02845